A KEGG organism pathway
Organism: Psychrobacter sp. G (Prokaryotes > Bacteria > other Gammaproteobacteria > Psychrobacter)
The steps and any description are KEGG's general ones. This genome's genes are matched to them by orthology.

Reaction sequence 1:
(1) L-Aspartate => 4-Phospho-L-aspartate. ATP + L-Aspartate <=> ADP + 4-Phospho-L-aspartate (R00480, EC 2.7.2.4). Catalysed by aspartate kinase: PSYCG_08455.
(2) 4-Phospho-L-aspartate => L-Aspartate 4-semialdehyde. L-Aspartate 4-semialdehyde + Orthophosphate + NADP+ <=> 4-Phospho-L-aspartate + NADPH + H+ (R02291, EC 1.2.1.11). Catalysed by aspartate-semialdehyde dehydrogenase: PSYCG_08780.
(3) L-Aspartate 4-semialdehyde <=> L-Homoserine. L-Homoserine + NAD+ <=> L-Aspartate 4-semialdehyde + NADH + H+ (R01773, EC 1.1.1.3). Catalysed by homoserine dehydrogenase: PSYCG_01630. Alternatively: L-Homoserine + NADP+ <=> L-Aspartate 4-semialdehyde + NADPH + H+ (R01775, EC 1.1.1.3). Catalysed by homoserine dehydrogenase: PSYCG_01630.
(4) L-Homoserine => O-Phospho-L-homoserine. ATP + L-Homoserine <=> ADP + O-Phospho-L-homoserine (R01771, EC 2.7.1.39). Catalysed by homoserine kinase type II: PSYCG_12860.
(5) O-Phospho-L-homoserine => L-Threonine. O-Phospho-L-homoserine + H2O <=> L-Threonine + Orthophosphate (R01466, EC 4.2.3.1). Catalysed by threonine synthase: PSYCG_13345.

Reaction sequence 2:
(1) 3-Phospho-D-glycerate <=> 3-Phosphonooxypyruvate. 3-Phospho-D-glycerate + NAD+ <=> 3-Phosphonooxypyruvate + NADH + H+ (R01513, EC 1.1.1.95). Catalysed by D-3-phosphoglycerate dehydrogenase / 2-oxoglutarate reductase: PSYCG_02300.
(2) 3-Phosphonooxypyruvate <=> O-Phospho-L-serine. O-Phospho-L-serine + 2-Oxoglutarate <=> 3-Phosphonooxypyruvate + L-Glutamate (R04173, EC 2.6.1.52). Catalysed by phosphoserine aminotransferase: PSYCG_07515.
(3) O-Phospho-L-serine => L-Serine. O-Phospho-L-serine + H2O <=> L-Serine + Orthophosphate (R00582, EC 3.1.3.3). Catalysed by phosphoserine phosphatase: PSYCG_11610.

Reaction sequence 3:
(1) Choline => Betaine aldehyde. Choline + Acceptor <=> Betaine aldehyde + Reduced acceptor (R01025, EC 1.1.99.1). Catalysed by choline dehydrogenase: PSYCG_04865.
(2) Betaine aldehyde => Betaine. Betaine aldehyde + NAD+ + H2O <=> Betaine + NADH + 2 H+ (R02565, EC 1.2.1.8). Catalysed by betaine-aldehyde dehydrogenase: PSYCG_04860. Alternatively: Betaine aldehyde + NADP+ + H2O <=> Betaine + NADPH + 2 H+ (R02566, EC 1.2.1.8). Catalysed by betaine-aldehyde dehydrogenase: PSYCG_04860.

Reaction sequence 4:
(1) Glycine + Lipoylprotein <=> [Protein]-S8-aminomethyldihydrolipoyllysine + CO2 (R03425, EC 1.4.4.2). Catalysed by glycine cleavage system P protein (glycine dehydrogenase): PSYCG_04500.
(2) [Protein]-S8-aminomethyldihydrolipoyllysine + Tetrahydrofolate <=> Dihydrolipoylprotein + 5,10-Methylenetetrahydrofolate + Ammonia (R04125, EC 2.1.2.10). Catalysed by glycine cleavage system T protein (aminomethyltransferase): gcvT (PSYCG_04515).
(3) Dihydrolipoylprotein => Lipoylprotein. Dihydrolipoylprotein + NAD+ <=> Lipoylprotein + NADH + H+ (R03815, EC 1.8.1.4). Catalysed by dihydrolipoyl dehydrogenase: PSYCG_00770, PSYCG_04350.
(4) From the substrate of step 2: Glycine + Tetrahydrofolate => Ammonia + 5,10-Methylenetetrahydrofolate. Glycine + Tetrahydrofolate + NAD+ <=> 5,10-Methylenetetrahydrofolate + Ammonia + CO2 + NADH + H+ (R01221, EC 1.4.1.27). Catalysed by glycine cleavage system P protein (glycine dehydrogenase): PSYCG_04500; dihydrolipoyl dehydrogenase: PSYCG_00770, PSYCG_04350; glycine cleavage system T protein (aminomethyltransferase): gcvT; glycine cleavage system H protein: PSYCG_04510.

Further reactions:
  Glycine <=> L-Serine. 5,10-Methylenetetrahydrofolate + Glycine + H2O <=> Tetrahydrofolate + L-Serine (R00945, EC 2.1.2.1). Catalysed by glycine hydroxymethyltransferase: PSYCG_01840.
  L-Serine => Pyruvate. L-Serine <=> Pyruvate + Ammonia (R00220, EC 4.3.1.17, 4.3.1.19). Catalysed by L-serine dehydratase: PSYCG_06265; threonine dehydratase: PSYCG_07685.
  Aminoacetone => Methylglyoxal. Aminoacetone + H2O + Oxygen <=> Methylglyoxal + Ammonia + Hydrogen peroxide (R02529, EC 1.4.3.4). Catalysed by monoamine oxidase: PSYCG_05920, PSYCG_09475.
  L-Allothreonine => L-2-Amino-3-oxobutanoic acid. L-Allothreonine + NADP+ <=> L-2-Amino-3-oxobutanoic acid + NADPH + H+ (R10851, EC 1.1.1.381). Catalysed by 3-hydroxy acid dehydrogenase / malonic semialdehyde reductase: PSYCG_12245.
  L-Threonine => 2-Oxobutanoate. L-Threonine <=> 2-Oxobutanoate + Ammonia (R00996, EC 4.3.1.19). Catalysed by threonine dehydratase: PSYCG_07685.
  L-Serine <=> D-Serine (R00589, EC 5.1.1.10). Catalysed by amino-acid racemase: PSYCG_00290.
  L-Serine => Phosphatidylserine. CDP-diacylglycerol + L-Serine <=> CMP + Phosphatidylserine (R01800, EC 2.7.8.8). Catalysed by CDP-diacylglycerol---serine O-phosphatidyltransferase: PSYCG_03060.
  L-Serine => L-Tryptophan. L-Serine + Indoleglycerol phosphate <=> L-Tryptophan + D-Glyceraldehyde 3-phosphate + H2O (R02722, EC 4.2.1.20). Catalysed by tryptophan synthase alpha chain: PSYCG_02620; tryptophan synthase beta chain: PSYCG_01220, PSYCG_02615.
  D-Glycerate <=> Hydroxypyruvate. D-Glycerate + NAD+ <=> Hydroxypyruvate + NADH + H+ (R01388, EC 1.1.1.29). Catalysed by glycerate dehydrogenase: PSYCG_12375.
  D-Glycerate => 2-Phospho-D-glycerate. D-Glycerate + ATP <=> 2-Phospho-D-glycerate + ADP (R08572, EC 2.7.1.165). Catalysed by glycerate 2-kinase: PSYCG_05365.
  2-Phospho-D-glycerate <=> 3-Phospho-D-glycerate (R01518, EC 5.4.2.12). Catalysed by 2,3-bisphosphoglycerate-independent phosphoglycerate mutase: PSYCG_03660.

The pathway described above: Glycine, serine and threonine metabolism - Psychrobacter sp. G
KEGG pathway pso00260
Class: Metabolism > Amino acid metabolism

Modules complete in this genome:
  Serine biosynthesis, glycerate-3P => serine (M00020)
  Threonine biosynthesis, aspartate => homoserine => threonine (M00018)
  Betaine biosynthesis, choline => betaine (M00555)
  Glycine cleavage system (M00621)
